Reactions with no subsystem in Arabidopsis thaliana
Subsystem of Model Exported from COBRA Toolbox (emilpaulitz/PCM), a genome-scale metabolic model of Arabidopsis thaliana. It holds 61 reactions and 67 genes.

reaction | equation | compartment | EC | gene rule | PMID
R00094: glutathione:NAD+ oxidoreductase | NAD+ + 2 Glutathione ⇌ NADH + H+, proton + Glutathione disulfide | chloroplast | 1.8.1.7 | LOC541986 | -
R00430: GTP:pyruvate 2-O-phosphotransferase | Guanosine diphosphate + Phosphoenolpyruvate + H+, proton → Pyruvate + Guanosine triphosphate | chloroplast | 2.7.1.40 | (PKp3 [At1g32440] and (lcl_NC_050096.1_prot_XP_008665592.1_7913 or lcl_NC_050102.1_prot_NP_001131866.1_491)) or ((lcl_NC_050096.1_prot_XP_008665592.1_7913 or lcl_NC_050102.1_prot_NP_001131866.1_491) and lcl_NC_050098.1_prot_NP_001288369.1_5074) | -
R01699: pyruvate:[dihydrolipoyllysine-residue acetyltransferase]-lipoyllysine 2-oxidoreductase (decarboxylating, acceptor-acetylating) | Pyruvate + H+, proton + (R)-N6-lipoyl-L-lysyl-[protein] → CO2, carbon dioxide + (R)-N6-(S8-acetyldihydrolipoyl)-L-lysine residue | chloroplast | 1.2.4.1 | LOC100282233 or lcl_NC_050096.1_prot_NP_001148617.1_6582 or lcl_NC_050096.1_prot_NP_001150473.1_4173 or lcl_NC_050097.1_prot_NP_001140759.1_3077 | -
R00134: formate:NADP+ oxidoreductase | NADP+ + Formate ⇌ NADPH + CO2, carbon dioxide | chloroplast | 1.17.1.10 | GRMZM2G085078_T01.CDS or GRMZM2G085078_T02.CDS | -
R03050: 2-Acetolactate pyruvate-lyase (carboxylating) | ThPP, Thiamine pyrophosphate + 2-Acetolactate ⇌ Pyruvate + 2-(alpha-Hydroxyethyl)thiamine diphosphate | chloroplast | 2.2.1.6 | LOC100274341 | -
R01148: D-alanine:2-oxoglutarate aminotransferase | alpha-Ketoglutarate, 2-Oxoglutarate + H+, proton + D-Alanine ⇌ Pyruvate + D-Glutamate | chloroplast | 2.6.1.21 | ADCL [At5g57850] | -
R00260: glutamate racemase | Glutamate + H+, proton ⇌ D-Glutamate | chloroplast | 5.1.1.3 | A0A9Q0BYR0 | -
R04673: (S)-2-Aceto-2-hydroxybutanoate pyruvate-lyase (carboxylating) | H+, proton + 2-Oxobutanoate + 2-(alpha-Hydroxyethyl)thiamine diphosphate ⇌ ThPP, Thiamine pyrophosphate + (S)-2-Aceto-2-hydroxybutanoate | chloroplast | 2.2.1.6 | LOC100274341 | -
R00572: CTP:pyruvate 2-O-phosphotransferase | Phosphoenolpyruvate + H+, proton + CDP → Pyruvate + Cytidine triphosphate | chloroplast | 2.7.1.40 | (PKp3 [At1g32440] and (lcl_NC_050096.1_prot_XP_008665592.1_7913 or lcl_NC_050102.1_prot_NP_001131866.1_491)) or ((lcl_NC_050096.1_prot_XP_008665592.1_7913 or lcl_NC_050102.1_prot_NP_001131866.1_491) and lcl_NC_050098.1_prot_NP_001288369.1_5074) | -
R00659: UTP:pyruvate 2-O-phosphotransferase | Uridine diphosphate + Phosphoenolpyruvate + H+, proton → Pyruvate + Uridine triphosphate | chloroplast | 2.7.1.40 | (PKp3 [At1g32440] and (lcl_NC_050096.1_prot_XP_008665592.1_7913 or lcl_NC_050102.1_prot_NP_001131866.1_491)) or ((lcl_NC_050096.1_prot_XP_008665592.1_7913 or lcl_NC_050102.1_prot_NP_001131866.1_491) and lcl_NC_050098.1_prot_NP_001288369.1_5074) | -
R00724: ITP:pyruvate 2-O-phosphotransferase | Phosphoenolpyruvate + 2 H+, proton + IDP → Pyruvate + ITP | chloroplast | 2.7.1.40 | (PKp3 [At1g32440] and (lcl_NC_050096.1_prot_XP_008665592.1_7913 or lcl_NC_050102.1_prot_NP_001131866.1_491)) or ((lcl_NC_050096.1_prot_XP_008665592.1_7913 or lcl_NC_050102.1_prot_NP_001131866.1_491) and lcl_NC_050098.1_prot_NP_001288369.1_5074) | -
R01138: dATP:pyruvate 2-O-phosphotransferase | Phosphoenolpyruvate + H+, proton + dADP → Pyruvate + dATP | chloroplast | 2.7.1.40 | (PKp3 [At1g32440] and (lcl_NC_050096.1_prot_XP_008665592.1_7913 or lcl_NC_050102.1_prot_NP_001131866.1_491)) or ((lcl_NC_050096.1_prot_XP_008665592.1_7913 or lcl_NC_050102.1_prot_NP_001131866.1_491) and lcl_NC_050098.1_prot_NP_001288369.1_5074) | -
R01655: 5,10-Methenyltetrahydrofolate 5-hydrolase (decyclizing) | H2O, water + 5,10-Methenyltetrahydrofolate ⇌ H+, proton + 10-Formyltetrahydrofolate | chloroplast | 3.5.4.9 | LOC542656 | -
R03321: beta-D-Glucose 6-phosphate ketol-isomerase | 2 H+, proton + beta-D-glucose 6-phosphate ⇌ D-Fructose 6-phosphate | chloroplast | 5.3.1.9 | LOC100281592 or lcl_NC_050097.1_prot_NP_001168977.1_4463 or lcl_NC_050102.1_prot_NP_001355255.1_2425 or lcl_NC_050102.1_prot_XP_008651420.1_2426 | -
R10086: L-glutamate:ferredoxin oxidoreductase (deaminating) | Ammonia + alpha-Ketoglutarate, 2-Oxoglutarate + 2 H+, proton + 2 Reduced ferredoxin → H2O, water + Glutamate + 2 Oxidized ferredoxin | chloroplast | 1.4.7.1 | lcl_NC_050098.1_prot_XP_020406100.1_4930 or lcl_NC_050102.1_prot_NP_001105693.2_4418 or lcl_NC_050103.1_prot_XP_020398052.1_3556 or lcl_NC_050103.1_prot_XP_035817758.1_3555 or lcl_NC_050103.1_prot_XP_035817759.1_3557 | -
R00188: adenosine-3',5'-bisphosphate 3'-phosphohydrolase | H2O, water + Adenosine 3',5'-bisphosphate → Orthophosphate + Adenosine 5-monophosphate | chloroplast | 3.1.3.7, 3.1.3.97 | - | -
R07176: AMP,sulfite:thioredoxin-disulfide oxidoreductase (adenosine-5'-phosphosulfate-forming) | Adenosine 5-monophosphate + 2 H+, proton + Sulfite + Thioredoxin disulfide → Adenosine 5-phosphosulfate + Thioredoxin | chloroplast | 1.8.4.10 | A0A1S3AZP0 | -
R04859: O3-acetyl-L-serine:thiosulfate 2-amino-2-carboxyethyltransferase (reducing, L-cysteine-forming); | O-Acetyl-L-serine + Thiosulfate + Thioredoxin ⇌ Acetate + 2 H+, proton + Sulfite + Cysteine + Thioredoxin disulfide | chloroplast | 2.5.1.47 | OASB [At2g43750] | -
R10948: ATP:HCO3- phosphotransferase | Adenosine 5-triphosphate + 2 H+, proton + Bicarbonate → Adenosine 5-diphosphate + Carboxyphosphate | chloroplast | 6.3.5.5 | LOC100193467 or LOC100273931 or lcl_NC_050098.1_prot_XP_008675376.1_5429 or lcl_NC_050103.1_prot_XP_008656602.1_3089 | -
R08676: ADP-glucose:D-fructose 2-alpha-D-glucosyltransferase | Adenosine 5-diphosphate + H+, proton + Sucrose ⇌ ADP-Glucose + D-Fructose | chloroplast | 2.4.1.13 | SUS2 [At5g49190] | -
R01052: ADP:D-ribose-5-phosphate adenylyltransferase | Adenosine 5-diphosphate + 3 H+, proton + D-Ribose 5-phosphate → Orthophosphate + ADP-ribose | chloroplast | 2.7.7.35 | unknown gene | -
R10949 | Ammonia + Carboxyphosphate → Orthophosphate + 3 H+, proton + Carbamate | chloroplast | 6.3.5.5 | LOC100193467 or LOC100273931 or lcl_NC_050098.1_prot_XP_008675376.1_5429 or lcl_NC_050103.1_prot_XP_008656602.1_3089 | -
aMetMethTr: adomet-dependent methyltransferase | S-Adenosylmethionine + Tetrahydropteroyltri-L-glutamate ⇌ Adenosylhomocysteine + H+, proton + 5-Methyltetrahydropteroyltri-L-glutamate | chloroplast | 2.1.1.- | - | -
R01858: dGTP:pyruvate 2-O-phosphotransferase | Phosphoenolpyruvate + 2 H+, proton + dGDP → Pyruvate + dGTP | chloroplast | 2.7.1.40 | (PKp3 [At1g32440] and PKP-ALPHA [At3g22960]) or (PKP-ALPHA [At3g22960] and PKP-BETA1 [At5g52920]) | -
R04928: ATP:adenylylsulfate 3'-phosphotransferase | Adenosine 5-triphosphate + H+, proton + Adenylyl selenate → Adenosine 5-diphosphate + 3'-Phosphoadenylyl selenate | chloroplast | 2.7.1.25 | APK [At2g14750] or APK4 [At5g67520] or AKN2 [At4g39940] | -
R04940: rxn11637 | NADPH + 3'-Phosphoadenylyl selenate → NADP+ + 5 H+, proton + Selenite + Adenosine 3',5'-bisphosphate | chloroplast | - | unknown gene | -
R02016: NADPH:oxidized-thioredoxin oxidoreductase | NADPH + H+, proton + Thioredoxin disulfide → NADP+ + Thioredoxin | chloroplast | 1.8.1.9 | NTRC [At2g41680] | -
R12690 | [Protein]-S-sulfanyl-L-cysteine + Thioredoxin → H+, proton + Hydrosulfide + [Protein]-L-cysteine + Thioredoxin disulfide | chloroplast | 2.8.1.2 | - | -
R11227 | O2, oxygen + 2 H+, proton + 2 Reduced ferredoxin + Pheophorbide a → H2O, water + 2 Oxidized ferredoxin + Epoxypheophorbide a | chloroplast | 1.14.15.17 | ACD1 [At3g44880] | -
R01158: L-histidinol:NAD+ oxidoreductase | H2O, water + 2 NAD+ + L-histidinol → 2 NADH + 2 H+, proton + L-Histidine | chloroplast | 1.1.1.23 | HDH [At5g63890] | -
R09502: ferredoxin:thioredoxin disulfide oxidoreductase | 2 H+, proton + 2 Reduced ferredoxin + Thioredoxin disulfide → 2 Oxidized ferredoxin + Thioredoxin | chloroplast | 1.8.7.2 | AT2G04700 [At2g04700] | -
R10068: magnesium-protoporphyrin-IX 13-monomethyl ester,NADPH:oxygen oxidoreductase (hydroxylating) | 3 NADPH + 3 O2, oxygen + 2 H+, proton + Magnesium protoporphyrin monomethyl ester → 5 H2O, water + 3 NADP+ + Divinylprotochlorophyllide | chloroplast | 1.14.13.81 | CRD1 [At3g56940] | -
R04326: rxn03005 | H2O, water + 5,10-Methenyltetrahydrofolate + 5-phosphoribosylglycineamide → 2 H+, proton + 5,6,7,8-Tetrahydrofolate + 5-phosphoribosyl-formylglycinamide | chloroplast | 2.1.2.2 | AT1G31220 [At1g31220] | -
R07358: NADH:quinone oxidoreductase | NADH + H+, proton + Quinone → NAD+ + Hydroquinone | chloroplast | 1.6.5.2, 1.6.5.9 | - | -
AOX4_quin_h: Alternative NAD(P)H-ubiquinone oxidoreductase | O2, oxygen + 2 Hydroquinone → 2 H2O, water + 2 Quinone | chloroplast | - | IM [At4g22260] | -
R00802: sucrose alpha-glucohydrolase | H2O, water + Sucrose → alpha-D-Glucose + D-Fructose | chloroplast | 3.2.1.20, 3.2.1.26, 3.2.1.48 | INV-E [At5g22510] | -
R04949: cyanoglycoside glucohydrolase | H2O, water + Cyanoglycoside → Glucose + Cyanohydrin | chloroplast | 3.2.1.21 | Q41761 or P49235 | -
R04948: UDPglucose:(S)-4-hydroxymandelonitrile beta-D-glucosyltransferase | UDP-Glucose + Cyanohydrin → Uridine diphosphate + H+, proton + Cyanoglycoside | chloroplast | 2.4.1.178, 2.4.1.63, 2.4.1.85 | - | -
R07359: NADPH:quinone oxidoreductase | NADPH + H+, proton + Quinone → NADP+ + Hydroquinone | chloroplast | 1.6.5.10, 1.6.5.2 | - | -
R01659: dimethylallyl-diphosphate:isopentenyl-diphosphate dimethylallylcistransferase | 3 H+, proton + [PR0101] Isopentenyl_diphosphate + Dimethylallyl_diphosphate → Diphosphate, Pyrophosphate + Neryl diphosphate | chloroplast | 2.5.1.142, 2.5.1.28, 2.5.1.92 | C1K5M2 | -
R05611: rxn12008 | Diphosphate, Pyrophosphate + all-trans-Octaprenyl diphosphate → [PR0101] Isopentenyl_diphosphate + all-trans-Heptaprenyl diphosphate | chloroplast | 2.5.1.- | GGPS1 [At4g36810] or SPS1 [At1g78510] or AT3G14530 [At3g14530] or AT2G18620 [At2g18620] or AT3G29430 [At3g29430] or GGPS3 [At3g14550] or TH1 [At1g22940] or AT3G14510 [At3g14510] or AT3G32040 [At3g32040] | -
R07267: (E)-octaprenyl-diphosphate:isopentenyl-diphosphate octaprenyltranstransferase | [PR0101] Isopentenyl_diphosphate + all-trans-Octaprenyl diphosphate → Diphosphate, Pyrophosphate + all-trans-Nonaprenyl diphosphate | chloroplast | 2.5.1.- | GGPS1 [At4g36810] or SPS1 [At1g78510] or AT3G14530 [At3g14530] or AT2G18620 [At2g18620] or AT3G29430 [At3g29430] or GGPS3 [At3g14550] or TH1 [At1g22940] or AT3G14510 [At3g14510] or AT3G32040 [At3g32040] | -
R12638 | [PR0101] Isopentenyl_diphosphate + Neryl diphosphate ⇌ Diphosphate, Pyrophosphate + 2-cis,6-cis-Farnesyl diphosphate | chloroplast | 2.5.1.142, 2.5.1.92 | K7WQ45 | -
R12639 | [PR0101] Isopentenyl_diphosphate + 2-cis,6-cis-Farnesyl diphosphate ⇌ Diphosphate, Pyrophosphate + Nerylneryl diphosphate | chloroplast | 2.5.1.142 | K7WQ45 | -
R05613: PPTT | [PR0101] Isopentenyl_diphosphate + all-trans-Pentaprenyl diphosphate → Diphosphate, Pyrophosphate + all-trans-Hexaprenyl diphosphate | chloroplast | 2.5.1.- | GGPS1 [At4g36810] or SPS1 [At1g78510] or AT3G14530 [At3g14530] or AT2G18620 [At2g18620] or AT3G29430 [At3g29430] or GGPS3 [At3g14550] or TH1 [At1g22940] or AT3G14510 [At3g14510] or AT3G32040 [At3g32040] | -
R05612: trans-hexaprenyltranstransferase | [PR0101] Isopentenyl_diphosphate + all-trans-Hexaprenyl diphosphate → Diphosphate, Pyrophosphate + all-trans-Heptaprenyl diphosphate | chloroplast | 2.5.1.- | GGPS1 [At4g36810] or SPS1 [At1g78510] or AT3G14530 [At3g14530] or AT2G18620 [At2g18620] or AT3G29430 [At3g29430] or GGPS3 [At3g14550] or TH1 [At1g22940] or AT3G14510 [At3g14510] or AT3G32040 [At3g32040] | -
hepta2octaPP_h: (E)-heptaprenyl-diphosphate:isopentenyl-diphosphate heptaprenyltranstransferase | [PR0101] Isopentenyl_diphosphate + all-trans-Heptaprenyl diphosphate → Diphosphate, Pyrophosphate + all-trans-Octaprenyl diphosphate | chloroplast | - | GGPS1 [At4g36810] or SPS1 [At1g78510] or AT3G14530 [At3g14530] or AT2G18620 [At2g18620] or AT3G29430 [At3g29430] or GGPS3 [At3g14550] or TH1 [At1g22940] or AT3G14510 [At3g14510] or AT3G32040 [At3g32040] | -
R01375: L-glutamine:phenylpyruvate aminotransferase | Glutamine + H+, proton + Phenylpyruvate ⇌ Phenylalanine + 2-Oxoglutaramate | chloroplast | 2.6.1.64 | unknown gene | -
R09748: FADH2:NAD+ oxidoreductase | NAD+ + FADH2 ⇌ NADH + H+, proton + FAD; Flavin adenine dinucleotide | chloroplast | 1.5.1.36, 1.5.1.37, 1.5.1.45 | unknown gene | -
NADH_dmg_h: spontaneous NADH damaging; MNXR117736 | H2O, water + NADH + 2 H+, proton → (6S)-6beta-Hydroxy-1,4,5,6-tetrahydronicotinamide-adenine dinucleotide | chloroplast | - | - | -
R03409: guanosine 3'-diphosphate 5'-triphosphate 5'-phosphohydrolase | H2O, water + Guanosine 3'-diphosphate 5'-triphosphate ⇌ Orthophosphate + H+, proton + Guanosine 3',5'-bis(diphosphate) | chloroplast | 3.6.1.11, 3.6.1.40 | - | -
R05861: D-alanine:oxygen oxidoreductase (deaminating) | H2O, water + O2, oxygen + D-Alanine → Ammonia + Pyruvate + Hydrogen peroxide | chloroplast | 1.4.3.19, 1.4.3.3 | GRMZM2G025977_T02.CDS or GRMZM2G025977_T03.CDS or GRMZM2G025977_T01.CDS | -
NADPH_dmg_h: spontaneous NADPH damaging; MNXR159750 | H2O, water + NADPH → (6S)-6beta-Hydroxy-1,4,5,6-tetrahydronicotinamide-adenine dinucleotide phosphate | chloroplast | - | - | -
R12689 | Mercaptopyruvate + [Protein]-L-cysteine → Pyruvate + H+, proton + [Protein]-S-sulfanyl-L-cysteine | chloroplast | 2.8.1.2 | - | -
R01220: 5,10-methylenetetrahydrofolate:NADP+ oxidoreductase | NADP+ + 5,10-Methylenetetrahydrofolate ⇌ NADPH + 5,10-Methenyltetrahydrofolate | chloroplast | 1.5.1.5 | LOC542656 | -
R07916: geranylgeranyl-diphosphate:geranylgeranyl-diphosphate geranylgeranyltransferase | 2 Geranylgeranyl_diphosphate → 2 Diphosphate, Pyrophosphate + all-trans-Phytoene | chloroplast | 2.5.1.32 | PSY [At5g17230] | -
R10055: violaxanthin:ascorbate oxidoreductase | 2 Ascorbate + Violaxanthin → 2 H2O, water + 2 Dehydroascorbate + Zeaxanthin | chloroplast | 1.23.5.1 | NPQ1 [At1g08550] | -
R00092: Fe2+:NAD+ oxidoreductase; | NADH + 2 Fe3+ → NAD+ + H+, proton + 2 Fe2+ | chloroplast | 1.16.1.7 | FRO7 [At5g49740] | -
R07510 | 15-cis-Phytoene + 2 Plastoquinone-9 → 9,9'-dicis-zeta-Carotene + 2 Plastoquinol-9 | chloroplast | 1.14.99.- | NCED4 [At4g19170] or CCD1 [At3g63520] | -
R02200: valine:(S)-3-methyl-2-oxopentanoate aminotransferase | L-Valine + (S)-3-Methyl-2-oxopentanoic acid → H+, proton + 3-Methyl-2-oxobutanoate + L-Isoleucine | chloroplast | 2.6.1.32 | unknown gene | -
R03052: 2-acetolactate methylmutase | 2-Acetolactate → 3-Hydroxy-3-methyl-2-oxobutanoic acid | chloroplast | 5.4.99.3 | GRMZM2G004382_T02.CDS or GRMZM2G004382_T01.CDS | -

Genes: LOC541986, PKp3, lcl_NC_050096.1_prot_XP_008665592.1_7913, lcl_NC_050102.1_prot_NP_001131866.1_491, lcl_NC_050098.1_prot_NP_001288369.1_5074, LOC542656, LOC100282233, lcl_NC_050096.1_prot_NP_001148617.1_6582, lcl_NC_050096.1_prot_NP_001150473.1_4173, lcl_NC_050097.1_prot_NP_001140759.1_3077, LOC100274341, LOC100281592, lcl_NC_050097.1_prot_NP_001168977.1_4463, lcl_NC_050102.1_prot_NP_001355255.1_2425, lcl_NC_050102.1_prot_XP_008651420.1_2426, lcl_NC_050098.1_prot_XP_020406100.1_4930, lcl_NC_050102.1_prot_NP_001105693.2_4418, lcl_NC_050103.1_prot_XP_020398052.1_3556, lcl_NC_050103.1_prot_XP_035817758.1_3555, lcl_NC_050103.1_prot_XP_035817759.1_3557, LOC100193467, LOC100273931, lcl_NC_050098.1_prot_XP_008675376.1_5429, lcl_NC_050103.1_prot_XP_008656602.1_3089, HDH, PKP-ALPHA, PKP-BETA1, AT1G31220, APK, APK4, AKN2, GGPS1, SPS1, AT3G14530, AT2G18620, AT3G29430, GGPS3, TH1, AT3G14510, AT3G32040, PSY, INV-E, NPQ1, ADCL, NTRC, ACD1, AT2G04700, CRD1, FRO7, OASB, NCED4, CCD1, Q41761, P49235, SUS2, A0A1S3AZP0, C1K5M2, GRMZM2G085078_T01.CDS, GRMZM2G085078_T02.CDS, GRMZM2G025977_T02.CDS, GRMZM2G025977_T03.CDS, GRMZM2G025977_T01.CDS, GRMZM2G004382_T02.CDS, GRMZM2G004382_T01.CDS, A0A9Q0BYR0, K7WQ45, IM